Phosphatidylethanolamine Biosynthesis PE(15:0/18:1(12Z)-O(9S,10R)) (SMP0127124, PW128743)

Organism: Homo sapiens
Category: Metabolite Pathway / Metabolic

Summary
Phosphatidylethanolamines (PE) are a class of phospholipids that incorporate a phosphoric acid headgroup into a diacylglycerol backbone. They are the second most abundant phospholipid in eukaryotic cell membranes, and contrary to phosphatidylcholine, it is concentrated with phosphatidylserine in the cell membrane's inner leaflet. In Homo sapiens, there exist two phosphatidylethanolamine biosynthesis pathways. In the visualization, all enzymes that are dark green in colour are membrane-localized. The first pathway synthesizes phosphatidylethanolamine from ethanolamine via the Kennedy pathway. First, the cytosol-localized enzyme choline/ethanolamine kinase catalyzes the conversion of choline into phosphocholine. Second, choline-phosphate cytidylyltransferase, localized to the endoplasmic reticulum membrane, catalyzes the conversion of phosphocholine to CDP-choline. Last, choline/ethanolaminephosphotransferase catalyzes phosphatidylcholine biosynthesis from CDP-choline. It requires either magnesium or manganese ions as cofactors. Phosphatidylethanolamine is also synthesized from phosphatidylserine at the mitochondrial inner membrane by phosphatidylserine decarboxylase. Phosphatidylserine, itself, is synthesized using a base-exchange reaction with phosphatidylcholine. This reaction is catalyzed by phosphatidylserine synthase which is located in the endoplasmic reticulum membrane.

Reactions among these elements
1. Ethanolamine + Adenosine triphosphate => O-Phosphoethanolamine + Adenosine diphosphate + Hydrogen Ion; catalyst: Choline/ethanolamine kinase (CHKA)
2. Cytidine triphosphate + O-Phosphoethanolamine => Pyrophosphate + CDP-ethanolamine; catalyst: Ethanolamine-phosphate cytidylyltransferase (PCYT2)

Proteins
Choline/ethanolamine kinase (CHKB, Q9Y259); Ethanolamine-phosphate cytidylyltransferase (PCYT2, Q99447); PhosphatidylSerine SYnthase; Choline/EthanolaminePhosphoTransferase

Genes in the diagram
CHKA, PTDSS1, PISD, CEPT1

Metabolites
Adenosine diphosphate; Adenosine triphosphate; Carbon dioxide; CDP-ethanolamine; Choline; Cytidine monophosphate; Cytidine triphosphate; Ethanolamine; Hydrogen Ion; L-Serine; O-Phosphoethanolamine; Phosphatidylcholine; Pyrophosphate

References
PMID 22791820, PMID 10893425, PMID 19915674, PMID 1618328, PMID 16554811, PMID 15489334, PMID 9083101, PMID 14702039